Pathway: ABC transporters - Mycolicibacterium smegmatis INHR2
KEGG pathway msh02010
Organism: Mycolicibacterium smegmatis INHR2 (Prokaryotes > Bacteria > Actinomycetota > Mycolicibacterium)
The steps and any description are KEGG's general ones. This genome's genes are matched to them by orthology.
Class: Environmental Information Processing > Membrane transport

[Interactions and regulation (reference wiring, genes placed by orthology)]
Sulfate/Thiosulfate is linked to the complex of LI98_22420 [cysA] + LI98_22425 [cysW] + LI98_22430 [cysU] (relation type not given).
Orthophosphate is linked to the complex of pstB + LI98_28590 [pstA] + LI98_28595 [pstC] + LI98_28600 [pstS] (relation type not given).
L-Glutamine is linked to the complex of LI98_26295 [glnQ] + LI98_26300 [glnH] (relation type not given).
Orthophosphoric monoester is linked to the complex of LI98_03215 [phnC] + LI98_03210 [phnE] + LI98_03220 [phnD] (relation type not given).
Lipopolysaccharide is linked to the complex of LI98_31475 [wzt] + LI98_31485 [wzm] (relation type not given).
Taurine is linked to the complex of LI98_00580 [tauB] + LI98_00570 [tauC] + LI98_00575 [tauA] (relation type not given).
Alkanesulfonate is linked to the complex of LI98_19145 [ssuB] group (LI98_19145 [ssuB], LI98_22710 [ssuB], LI98_27355 [ssuB], LI98_02735 [ssuB], LI98_06155 [ssuB]) + LI98_19150 [ssuC] group (LI98_19150 [ssuC], LI98_22715 [ssuC], LI98_27350 [ssuC], LI98_02725 [ssuC]) + LI98_19140 [ssuA] group (LI98_19140 [ssuA], LI98_22705 [ssuA], LI98_27345 [ssuA], LI98_02730 [ssuA], LI98_10455 [ssuA], LI98_06145 [ssuA]) (relation type not given).
Spermidine/Putrescine is linked to the complex of LI98_03285 [potA]/LI98_16320 [potA] + LI98_03270 [potB]/LI98_16310 [potB] + LI98_03265 [potC]/LI98_16305 [potC] + LI98_03275 [potD]/LI98_16315 [potD] (relation type not given).
Fe3+ is linked to the complex of LI98_18080 [afuC] + LI98_18085 [afuB] + LI98_18090 [afuA] (relation type not given).
Molybdate is linked to the complex of LI98_10050 [modC] + LI98_10055 [modB] + LI98_10060 [modA] (relation type not given).
L-Cystine is linked to the complex of glnQ + LI98_31195 [tcyB] (relation type not given).
L-Glutamate is linked to the complex of LI98_13575 [gluA] + LI98_13560 [gluD] + LI98_13565 [gluC] + LI98_13570 [gluB] (relation type not given).
Ciprofloxacin/Norfloxacin/Moxifloxacin is linked to the complex of LI98_07505 [fluoroquinolone transport system ATP-binding protein] + LI98_07510 [fluoroquinolone transport system permease protein] + LI98_07515 [fluoroquinolone transport system permease protein] (relation type not given).
Maltose/Maltodextrin is linked to LI98_27560 [msmX] group (LI98_27560 [msmX], LI98_15470 [msmX], LI98_25025 [msmX], LI98_02515 [msmX], LI98_02760 [msmX], LI98_02565 [msmX]) (relation type not given).
Betaine/Choline/L-Proline is linked to LI98_25545 [proX] (relation type not given).
Betaine/Choline/L-Proline is linked to the complex of LI98_31325 [opuA]/LI98_14570 [opuA] + LI98_31315 [opuBD] group (LI98_31315 [opuBD], LI98_31320 [opuBD], LI98_14565 [opuBD], LI98_14575 [opuBD]) + LI98_31330 [opuC]/LI98_14560 [opuC] (relation type not given).
Galactose oligosaccharide/Cyclomaltodextrin/Maltodextrin is linked to LI98_27560 [msmX] group (relation type not given).
L-Valine/L-Leucine/L-Isoleucine is linked to the complex of LI98_33990 [livF]/LI98_06065 [livF]/LI98_16175 [livF] + LI98_06070 [livG]/LI98_16170 [livG]/LI98_33995 [livG] + LI98_34000 [livM]/LI98_06075 [livM]/LI98_16165 [livM] + LI98_06080 [livH]/LI98_16160 [livH]/LI98_34005 [livH] + LI98_34010 [livK]/LI98_06060 [livK]/LI98_16155 [livK] (relation type not given).
Melibiose/Raffinose/Isomaltotriose is linked to the complex of LI98_27560 [msmX] group + LI98_25470 [msmG]/LI98_02510 [msmG] + LI98_25465 [msmF]/LI98_02505 [msmF] + LI98_25460 [msmE]/LI98_02500 [msmE] (relation type not given).
Mannitol/D-Sorbitol is linked to the complex of LI98_27560 [msmX] group + LI98_27565 [smoG] + LI98_27570 [smoF] + LI98_27575 [smoE] (relation type not given).
D-Methionine is linked to the complex of LI98_15215 [metN]/LI98_28725 [metN] + LI98_15220 [metI]/LI98_28730 [metI] + LI98_15225 [metQ]/LI98_28735 [metQ] (relation type not given).
Urea is linked to the complex of LI98_14830 [urtE] + LI98_14835 [urtD] + LI98_14840 [urtC] + LI98_14845 [urtB] + LI98_14850 [urtA]/LI98_26400 [urtA] (relation type not given).
Sucrose/Maltose/alpha,alpha-Trehalose is linked to LI98_27560 [msmX] group (relation type not given).
alpha,alpha-Trehalose/Maltose is linked to the complex of LI98_25030 [thuG] + LI98_25035 [thuF] + LI98_25040 [thuE] (relation type not given).
Glutathione is linked to the complex of LI98_24725 [gsiA] + LI98_24720 [gsiD] + LI98_24715 [gsiC] + LI98_24730 [gsiB] (relation type not given).
Cellobiose is linked to LI98_27560 [msmX] group (relation type not given).
alpha-1,5-L-Arabinobiose/alpha-1,5-L-Arabinotriose/alpha-1,5-L-Arabinotetraose is linked to LI98_27560 [msmX] group (relation type not given).
Chitobiose is linked to LI98_27560 [msmX] group (relation type not given).
Phospholipid is linked to the complex of LI98_06810 [mlaF] + LI98_14200 [mlaE] group (LI98_14200 [mlaE], LI98_14205 [mlaE], LI98_23725 [mlaE], LI98_23730 [mlaE], LI98_00665 [mlaE], LI98_00670 [mlaE], LI98_29195 [mlaE], LI98_29200 [mlaE], LI98_05680 [mlaE], LI98_05685 [mlaE], LI98_01720 [mlaE], LI98_01725 [mlaE]) + LI98_14220 [mlaD] group (LI98_14220 [mlaD], LI98_14215 [mlaD], LI98_23715 [mlaD], LI98_28780 [mlaD], LI98_00675 [mlaD], LI98_00680 [mlaD], LI98_00685 [mlaD], LI98_00690 [mlaD], LI98_00695 [mlaD], LI98_00700 [mlaD], LI98_29165 [mlaD], LI98_29170 [mlaD], LI98_29175 [mlaD], LI98_29180 [mlaD], LI98_29185 [mlaD], LI98_29190 [mlaD], LI98_05695 [mlaD], LI98_32335 [mlaD], LI98_01730 [mlaD], LI98_01735 [mlaD], LI98_01740 [mlaD], LI98_01745 [mlaD], LI98_01750 [mlaD], LI98_01755 [mlaD], LI98_14210 [mlaD], LI98_14230 [mlaD], LI98_14235 [mlaD], LI98_23720 [mlaD], LI98_05690 [mlaD], LI98_05715 [mlaD], LI98_23680 [mlaD], LI98_23685 [mlaD], LI98_23690 [mlaD], LI98_14225 [mlaD], LI98_05710 [mlaD], LI98_05705 [mlaD], LI98_05700 [mlaD]) (relation type not given).
Coelichelin/Fe-enterobactin is linked to the complex of LI98_00100 [fagD] + LI98_00060 [fepD] + fecE + LI98_00065 [fepG] (relation type not given).
D-Glucose/D-Mannose is linked to LI98_27560 [msmX] group (relation type not given).
D-Xylose is linked to the complex of LI98_29770 [xylG] + LI98_29765 [xylH] + LI98_29775 [xylF] (relation type not given).
AI-2/D-Ribose/D-Xylose is linked to the complex of LI98_15390 [rbsA]/LI98_20685 [rbsA]/LI98_17925 [rbsA] + LI98_15385 [rbsC] group (LI98_15385 [rbsC], LI98_20690 [rbsC], LI98_06845 [rbsC], LI98_17920 [rbsC]) + LI98_17910 [rbsB] group (LI98_17910 [rbsB], LI98_17915 [rbsB], LI98_15410 [rbsB], LI98_20695 [rbsB], LI98_06850 [rbsB]) (relation type not given).
D-Galactofuranose is linked to the complex of LI98_08550 [ytfQ] + LI98_08545 [ytfR] + LI98_08535 [ytfT]/LI98_08540 [ytfT] (relation type not given).
Cobalt ion is linked to the complex of LI98_12990 [cbiQ] + LI98_12980 [cbiM] + LI98_12995 [cbiO] + LI98_12985 [cbiN] (relation type not given).
Nickel is linked to the complex of LI98_12990 [cbiQ] + LI98_12980 [cbiM] + LI98_12995 [cbiO] (relation type not given).
D-Fructose is linked to the complex of LI98_33620 [frcA] + LI98_33625 [frcC] + LI98_33630 [frcB] (relation type not given).
Biotin is linked to LI98_22125 [ecfT]/LI98_33230 [ecfT] (relation type not given).

[Genes]
LI98_22435: sulfate ABC transporter substrate-binding protein [K23163]
LI98_22430: sulfate ABC transporter permease [K02046]
LI98_22425: sulfate ABC transporter [K02047]
LI98_22420: sulfate ABC transporter ATP-binding protein [K02045; EC 7.3.2.3]
LI98_00575: glycine/betaine ABC transporter substrate-binding protein [K15551]
LI98_00570: ABC transporter permease [K15552]
LI98_00580: ABC transporter [K10831; EC 7.6.2.7]
LI98_19140: ABC transporter substrate-binding protein [K15553]
LI98_22705: nitrate ABC transporter substrate-binding protein [K15553]
LI98_27345: nitrate ABC transporter substrate-binding protein [K15553]
LI98_02730: ABC transporter substrate-binding protein [K15553]
LI98_10455: nitrate ABC transporter substrate-binding protein [K15553]
LI98_06145: ABC transporter substrate-binding protein [K15553]
LI98_19150: ABC transporter permease [K15554]
LI98_22715: ABC transporter permease [K15554]
LI98_27350: ABC transporter permease [K15554]
LI98_02725: ABC transporter permease [K15554]
LI98_19145: sulfonate ABC transporter ATP-binding protein [K15555; EC 7.6.2.14]
LI98_22710: sulfonate ABC transporter ATP-binding protein [K15555; EC 7.6.2.14]
LI98_27355: sulfonate ABC transporter ATP-binding protein [K15555; EC 7.6.2.14]
LI98_02735: ABC transporter [K15555; EC 7.6.2.14]
LI98_06155: ABC transporter ATP-binding protein [K15555; EC 7.6.2.14]
LI98_10060: molybdate-binding protein [K02020]
LI98_10055: molybdenum ABC transporter permease [K02018]
LI98_10050: molybdenum ABC transporter ATP-binding protein [K02017; EC 7.3.2.5]
LI98_18090: iron ABC transporter substrate-binding protein [K02012]
LI98_18085: iron ABC transporter permease [K02011]
LI98_18080: sugar ABC transporter [K02010; EC 7.2.2.7]
LI98_03275: ABC transporter substrate-binding protein [K11069]
LI98_16315: twin-arginine translocation pathway signal protein [K11069]
LI98_03265: polyamine ABC transporter permease [K11070]
LI98_16305: ABC transporter permease [K11070]
LI98_03270: polyamine ABC transporter permease [K11071]
LI98_16310: ABC transporter permease [K11071]
LI98_03285: spermidine/putrescine ABC transporter ATP-binding protein [K11072; EC 7.6.2.11]
LI98_16320: ABC transporter ATP-binding protein [K11072; EC 7.6.2.11]
LI98_25545: glycine/betaine ABC transporter substrate-binding protein [K02002]
LI98_31330: glycine/betaine ABC transporter substrate-binding protein [K05845]
LI98_14560: glycine/betaine ABC transporter substrate-binding protein [K05845]
LI98_31315: ABC transporter permease [K05846]
LI98_31320: ABC transporter permease [K05846]
LI98_14565: ABC transporter permease [K05846]
LI98_14575: ABC transporter permease [K05846]
LI98_31325: glycine/betaine ABC transporter ATPase [K05847; EC 7.6.2.9]
LI98_14570: ABC transporter [K05847; EC 7.6.2.9]
LI98_27560: sugar ABC transporter ATP-binding protein [K10112; EC 7.5.2.-]
LI98_15470: ABC transporter ATPase [K10112; EC 7.5.2.-]
LI98_25025: ABC transporter ATP-binding protein [K10112; EC 7.5.2.-]
LI98_02515: sugar ABC transporter ATP-binding protein [K10112; EC 7.5.2.-]
LI98_02760: ABC transporter ATPase [K10112; EC 7.5.2.-]
LI98_02565: glycerol-3-phosphate ABC transporter ATP-binding protein [K10112; EC 7.5.2.-]
LI98_25460: sugar ABC transporter substrate-binding protein [K10117]
LI98_02500: sugar ABC transporter substrate-binding protein [K10117]
LI98_25465: ABC transporter [K10118]
LI98_02505: sugar ABC transporter permease [K10118]
LI98_25470: ABC transporter permease [K10119]
LI98_02510: sugar ABC transporter permease [K10119]
LI98_27575: sugar ABC transporter substrate-binding protein [K10227]
LI98_27570: sugar ABC transporter permease [K10228]
LI98_27565: mannitol ABC transporter permease [K10229]
LI98_25040: ABC transporter substrate-binding protein [K10236]
LI98_25035: ABC transporter permease [K10237]
LI98_25030: sugar ABC transporter permease [K10238]
LI98_19875: sugar ABC transporter substrate-binding protein [K23545]
LI98_19885: sugar ABC transporter permease [K23546]
LI98_19880: heme ABC transporter ATP-binding protein [K23547]
LI98_08510: sugar ABC transporter substrate-binding protein [K10546]
LI98_08520: sugar ABC transporter permease [K10547]
LI98_08515: ABC transporter ATP-binding protein [K10548; EC 7.5.2.-]
LI98_14220: mammalian cell entry protein [K02067]
LI98_14215: mammalian cell entry protein [K02067]
LI98_23715: mammalian cell entry protein [K02067]
LI98_28780: MCE-family protein MCE1A [K02067]
LI98_00675: MCE-family protein MCE1A [K02067]
LI98_00680: mammalian cell entry protein [K02067]
LI98_00685: mammalian cell entry protein [K02067]
LI98_00690: mammalian cell entry protein [K02067]
LI98_00695: mammalian cell entry protein [K02067]
LI98_00700: mammalian cell entry protein [K02067]
LI98_29165: mammalian cell entry protein [K02067]
LI98_29170: mammalian cell entry protein [K02067]
LI98_29175: mammalian cell entry protein [K02067]
LI98_29180: mammalian cell entry protein [K02067]
LI98_29185: mammalian cell entry protein [K02067]
LI98_29190: MCE-family protein [K02067]
LI98_05695: mammalian cell entry protein [K02067]
LI98_32335: MCE-family protein MCE1A [K02067]
LI98_01730: MCE-family protein MCE3A [K02067]
LI98_01735: mammalian cell entry protein [K02067]
LI98_01740: mammalian cell entry protein [K02067]
LI98_01745: mammalian cell entry protein [K02067]
LI98_01750: mammalian cell entry protein [K02067]
LI98_01755: mammalian cell entry protein [K02067]
LI98_14210: MCE-family protein [K02067]
LI98_14230: mammalian cell entry protein [K02067]
LI98_14235: virulence factor Mce [K02067]
LI98_23720: MCE-family protein [K02067]
LI98_05690: mammalian cell entry protein [K02067]
LI98_05715: mammalian cell entry protein [K02067]
LI98_23680: mammalian cell entry protein [K02067]
LI98_23685: mammalian cell entry protein [K02067]
LI98_23690: mammalian cell entry protein [K02067]
LI98_14225: mammalian cell entry protein [K02067]
LI98_05710: mammalian cell entry protein [K02067]
LI98_05705: mammalian cell entry protein [K02067]
LI98_05700: mammalian cell entry protein [K02067]
LI98_14200: ABC transporter permease [K02066]
LI98_14205: ABC transporter permease [K02066]
LI98_23725: ABC transporter permease [K02066]
LI98_23730: ABC transporter permease [K02066]
LI98_00665: ABC transporter permease [K02066]
LI98_00670: ABC transporter permease [K02066]
LI98_29195: ABC transporter permease [K02066]
LI98_29200: ABC transporter permease [K02066]
LI98_05680: ABC transporter [K02066]
LI98_05685: ABC transporter permease [K02066]
LI98_01720: ABC transporter permease [K02066]
LI98_01725: ABC transporter permease [K02066]
LI98_06810: ABC transporter ATP-binding protein [K02065]
LI98_17910: LacI family transcriptional regulator [K10439]
LI98_17915: LacI family transcriptional regulator [K10439]
LI98_15410: sugar ABC transporter substrate-binding protein [K10439]
LI98_20695: sugar ABC transporter substrate-binding protein [K10439]
LI98_06850: ribose ABC transporter substrate-binding protein [K10439]
LI98_15385: ribonucleotide-diphosphate reductase subunit alpha [K10440]
LI98_20690: ribose ABC transporter permease [K10440]
LI98_06845: sugar ABC transporter permease [K10440]
LI98_17920: ABC transporter permease [K10440]
LI98_15390: ABC transporter ATP-binding protein [K10441; EC 7.5.2.7]
LI98_20685: ABC transporter ATP-binding protein [K10441; EC 7.5.2.7]
LI98_17925: sugar ABC transporter [K10441; EC 7.5.2.7]
LI98_08550: LacI family transcriptional regulator [K23508]
LI98_08535: ABC transporter permease [K23509]
LI98_08540: sugar ABC transporter permease [K23509]
LI98_08545: sugar ABC transporter ATP-binding protein [K10820; EC 7.5.2.9]
LI98_29775: sugar ABC transporter substrate-binding protein [K10543]
LI98_29765: ABC transporter permease [K10544]
LI98_29770: sugar ABC transporter ATP-binding protein [K10545; EC 7.5.2.10]
LI98_33630: sugar ABC transporter [K10552]
LI98_33625: ABC transporter permease [K10553]
LI98_33620: sugar ABC transporter ATP-binding protein [K10554]
LI98_28600: phosphate-binding protein [K02040]
LI98_28595: phosphate ABC transporter permease [K02037]
LI98_28590: phosphate ABC transporter permease [K02038]
pstB (LI98_28585): phosphate ABC transporter ATP-binding protein [K02036; EC 7.3.2.1]
LI98_03220: phosphate starvation-inducible protein PhoH [K02044]
LI98_03210: phosphate starvation-inducible protein PhoH [K02042]
LI98_03215: phosphonate ABC transporter [K02041; EC 7.3.2.2]
LI98_26300: glutamine ABC transporter permease [K10036]
LI98_26295: peptide ABC transporter ATP-binding protein [K10038; EC 7.4.2.1]
LI98_13570: glutamate-binding protein [K10005]
LI98_13565: glutamate ABC transporter permease [K10006]
LI98_13560: glutamate ABC transporter permease [K10007]
LI98_13575: glutamate ABC transporter ATP-binding protein [K10008; EC 7.4.2.1]
LI98_31195: amino acid ABC transporter permease [K10009]
glnQ (LI98_31200): glutamine ABC transporter ATP-binding protein [K10010; EC 7.4.2.1]
LI98_34010: amino acid ABC transporter [K01999]
LI98_06060: ABC transporter substrate-binding protein [K01999]
LI98_16155: transporter [K01999]
LI98_06080: ABC transporter permease [K01997]
LI98_16160: branched-chain amino acid ABC transporter permease [K01997]
LI98_34005: membrane protein [K01997]
LI98_34000: ABC transporter permease [K01998]
LI98_06075: ABC transporter permease [K01998]
LI98_16165: branched-chain amino acid ABC transporter [K01998]
LI98_06070: branched-chain amino acid ABC transporter ATP-binding protein [K01995]
LI98_16170: branched-chain amino acid ABC transporter ATP-binding protein [K01995]
LI98_33995: branched-chain amino acid ABC transporter substrate-binding protein [K01995]
LI98_33990: branched-chain amino acid ABC transporter ATP-binding protein [K01996]
LI98_06065: ABC transporter ATP-binding protein [K01996]
LI98_16175: amino acid ABC transporter ATPase [K01996]
LI98_15225: metal ABC transporter substrate-binding protein [K02073]
LI98_28735: metal ABC transporter substrate-binding protein [K02073]
LI98_15220: metal ABC transporter permease [K02072]
LI98_28730: ABC transporter permease [K02072]
LI98_15215: ABC transporter ATP-binding protein [K02071]
LI98_28725: methionine ABC transporter ATP-binding protein [K02071]
LI98_14850: ABC transporter substrate-binding protein [K11959]
LI98_26400: regulatory protein [K11959]
LI98_14845: ABC transporter permease [K11960]
LI98_14840: urea ABC transporter permease [K11961]
LI98_14835: urea ABC transporter ATP-binding protein [K11962]
LI98_14830: urea ABC transporter ATP-binding protein [K11963]
LI98_24730: hypothetical protein [K13889]
LI98_24715: peptide ABC transporter permease [K13890]
LI98_24720: peptide ABC transporter permease [K13891]
LI98_24725: peptide ABC transporter ATP-binding protein [K13892]
LI98_00100: ABC transporter substrate-binding protein [K25286]
LI98_00060: ABC transporter permease [K23186]
LI98_00065: iron ABC transporter permease [K23187]
fecE (LI98_00070): iron-dicitrate transporter ATP-binding subunit [K23188; EC 7.2.2.17, 7.2.2.-]
LI98_12985: membrane protein [K02009]
LI98_12980: cobalamin biosynthesis protein CbiM [K02007]
LI98_12990: cobalt ABC transporter permease [K02008]
LI98_12995: cobalt ABC transporter ATP-binding protein [K02006]
LI98_22125: hypothetical protein [K16785]
LI98_33230: ABC transporter [K16785]
LI98_31485: sugar ABC transporter permease [K09690]
LI98_31475: ABC transporter ATP-binding protein [K09691; EC 7.5.2.14]
LI98_07515: fluoroquinolone transporter permease [K16905]
LI98_07510: fluoroquinolone transporter permease [K16906]
LI98_07505: ATP-binding protein [K16907; EC 7.6.2.-]
LI98_10415: cell division protein FtsX [K09811]
LI98_10410: cell division protein FtsE [K09812]
LI98_32405: iron ABC transporter permease [K14698; EC 7.-.-.-]
LI98_32400: iron ABC transporter permease [K14699; EC 7.-.-.-]
LI98_24780: ABC transporter ATP-binding protein [K18887]
LI98_16070: ABC transporter ATP-binding protein [K16012]
LI98_16075: ABC transporter ATP-binding protein [K16013]
LI98_18180: multidrug ABC transporter ATP-binding protein [K02471]
LI98_18185: multidrug ABC transporter ATP-binding protein [K02471]
LI98_21700: multidrug ABC transporter ATP-binding protein [K02471]
